One subsystem of 1950496.0 (lanl/friendlyNets), a genome-scale metabolic model of Bacteroidales bacterium UBA3672: 3 reactions.
The model file names no subsystems; reactions are grouped by the subsystem or pathway that their identifiers have in BiGG, VMH, KEGG or MetaCyc, so a group may be only a fragment of its pathway.

1. rxn45899_c0
   L-Threonine -> 2-Aminobut-2-enoate + H2O  (cytosol)

2. rxn47659_c0
   2-Aminobut-2-enoate -> 2-iminiobutanoate  (cytosol)

3. rxn43798_c0, EC 3.5.99.10
   H2O + 2-iminiobutanoate -> NH3 + 2-Oxobutyrate  (cytosol)

Subsystem: superpathway of branched chain amino acid biosynthesis